Lactobacillus fructivorans strain DSM 20350 (Tjmoutinho/Lactobacillus): Glutathione metabolism
Organism: Fructilactobacillus fructivorans
3 reactions and 2 genes.
The model file names no subsystems; reactions are grouped by the subsystem or pathway that their identifiers have in BiGG, VMH, KEGG or MetaCyc, so a group may be only a fragment of its pathway.

1. L-cysteinylglycine dipeptidase (rxn00650_c), EC 3.4.11.1, 3.4.11.2, 3.4.11.23
   H2O + Cys-Gly <=> Glycine + L-Cysteine  (cytosol)
   Genes: 1614_._10_._peg_._1224

2. glutathione gamma-glutamylaminopeptidase (rxn00350_c), EC 2.3.2.2, 3.4.19.13
   L-Glutamate + Cys-Gly => H2O + GSH  (cytosol)

3. Thiosulfate:thiol sulfurtransferase (rxn06060_c), EC 2.8.1.3
   2 GSH + H2S2O3 <=> H+ + Sulfite + Oxidized glutathione + H2S  (cytosol)
   Genes: 1614_._10_._peg_._539

Genes: 1614_._10_._peg_._1224, 1614_._10_._peg_._539